Microbial metabolism in diverse environments - Priestia aryabhattai (part 1 of 2)
KEGG pathway parh01120
Organism: Priestia aryabhattai (Prokaryotes > Bacteria > Bacilli > Priestia)
Projected from a reference pathway through KEGG orthologs, so not all of it need apply to this organism.
Only part of this genome's gene assignments is listed here.
Class: Pathway map

[Pentose phosphate pathway (Pentose phosphate cycle) (module M00004, complete in this genome)]
Step 1: beta-D-Glucose 6-phosphate <=> D-Glucono-1,5-lactone 6-phosphate. beta-D-Glucose 6-phosphate + NADP+ <=> D-Glucono-1,5-lactone 6-phosphate + NADPH + H+ (R02736, EC 1.1.1.363, 1.1.1.49). Catalysed by glucose-6-phosphate 1-dehydrogenase: I5S86_00390, I5S86_10060, zwf (I5S86_23715). Alternatively: beta-D-Glucose 6-phosphate + NAD+ <=> D-Glucono-1,5-lactone 6-phosphate + NADH + H+ (R10907, EC 1.1.1.363). Catalysed by glucose-6-phosphate 1-dehydrogenase: I5S86_00390, I5S86_10060, zwf.
Step 2: D-Glucono-1,5-lactone 6-phosphate <=> 6-Phospho-D-gluconate. D-Glucono-1,5-lactone 6-phosphate + H2O <=> 6-Phospho-D-gluconate (R02035, EC 3.1.1.31). Catalysed by 6-phosphogluconolactonase: pgl (I5S86_23710); 6-phosphogluconolactonase: I5S86_08835.
Step 3: 6-Phospho-D-gluconate <=> D-Ribulose 5-phosphate. 6-Phospho-D-gluconate + NADP+ <=> D-Ribulose 5-phosphate + CO2 + NADPH + H+ (R01528, EC 1.1.1.44). Catalysed by 6-phosphogluconate dehydrogenase: gnd (I5S86_10055). Alternatively: 6-Phospho-D-gluconate + NAD+ <=> D-Ribulose 5-phosphate + CO2 + NADH + H+ (R10221, EC 1.1.1.343). Catalysed by 6-phosphogluconate dehydrogenase: gnd.
Step 4: D-Ribulose 5-phosphate <=> D-Xylulose 5-phosphate (R01529, EC 5.1.3.1). Catalysed by ribulose-phosphate 3-epimerase: rpe (I5S86_26720).
Step 5: From the product of step 3: D-Ribulose 5-phosphate <=> D-Ribose 5-phosphate. D-Ribose 5-phosphate <=> D-Ribulose 5-phosphate (R01056, EC 5.3.1.6). Catalysed by ribose 5-phosphate isomerase A: rpiA (I5S86_02465).
Step 6: D-Ribose 5-phosphate + D-Xylulose 5-phosphate <=> Sedoheptulose 7-phosphate + D-Glyceraldehyde 3-phosphate. Sedoheptulose 7-phosphate + D-Glyceraldehyde 3-phosphate <=> D-Ribose 5-phosphate + D-Xylulose 5-phosphate (R01641, EC 2.2.1.1). Catalysed by transketolase: tkt (I5S86_03395).
Step 7: Sedoheptulose 7-phosphate + D-Glyceraldehyde 3-phosphate <=> D-Erythrose 4-phosphate + D-Fructose 6-phosphate (R08575, EC 2.2.1.2). Catalysed by transaldolase: tal (I5S86_09340), tal (I5S86_22330).
Step 8: D-Erythrose 4-phosphate + D-Xylulose 5-phosphate <=> D-Fructose 6-phosphate + D-Glyceraldehyde 3-phosphate. D-Fructose 6-phosphate + D-Glyceraldehyde 3-phosphate <=> D-Erythrose 4-phosphate + D-Xylulose 5-phosphate (R01067, EC 2.2.1.1). Catalysed by transketolase: tkt.
Step 9: D-Fructose 6-phosphate <=> alpha-D-Glucose 6-phosphate. alpha-D-Glucose 6-phosphate <=> D-Fructose 6-phosphate (R13199, EC 5.3.1.9). Catalysed by glucose-6-phosphate isomerase: pgi (I5S86_04590).
Step 10: alpha-D-Glucose 6-phosphate <=> beta-D-Glucose 6-phosphate (R02739, EC 5.3.1.9). Catalysed by glucose-6-phosphate isomerase: pgi.

[Methylcitrate cycle (module M00982, complete in this genome)]
Step 1: Oxaloacetate + Propanoyl-CoA <=> 2-Methylcitrate. 2-Methylcitrate + CoA <=> Propanoyl-CoA + Oxaloacetate + H2O (R00931, EC 2.3.3.5). Catalysed by 2-methylcitrate synthase: prpC (I5S86_09780).
Step 2: 2-Methylcitrate <=> 2-Methyl-trans-aconitate. 2-Methylcitrate <=> 2-Methyl-trans-aconitate + H2O (R11263, EC 4.2.1.117). Catalysed by 2-methylcitrate dehydratase (2-methyl-trans-aconitate forming): acnD (I5S86_09785).
Step 3: 2-Methyl-trans-aconitate <=> (Z)-But-2-ene-1,2,3-tricarboxylate (R11264, EC 5.3.3.-). Catalysed by 2-methylaconitate isomerase: prpF (I5S86_09790).
Alternative to steps 2-3: 2-Methylcitrate <=> (Z)-But-2-ene-1,2,3-tricarboxylate. 2-Methylcitrate <=> (Z)-But-2-ene-1,2,3-tricarboxylate + H2O (R04424, EC 4.2.1.79). Catalysed by 2-methylcitrate dehydratase: prpD (I5S86_09795).
Step 4: (Z)-But-2-ene-1,2,3-tricarboxylate <=> (2S,3R)-3-Hydroxybutane-1,2,3-tricarboxylate. (2S,3R)-3-Hydroxybutane-1,2,3-tricarboxylate <=> (Z)-But-2-ene-1,2,3-tricarboxylate + H2O (R04425, EC 4.2.1.99). Catalysed by aconitate hydratase 2 / 2-methylisocitrate dehydratase: acnB (I5S86_09800); aconitate hydratase A / 2-methylisocitrate dehydratase: acnA (I5S86_09065).
Step 5: (2S,3R)-3-Hydroxybutane-1,2,3-tricarboxylate <=> Succinate. (2S,3R)-3-Hydroxybutane-1,2,3-tricarboxylate <=> Pyruvate + Succinate (R00409, EC 4.1.3.30). Catalysed by isocitrate/methylisocitrate lyase: aceA (I5S86_18465); methylisocitrate lyase: prpB (I5S86_09775).
Step 6: Succinate <=> Fumarate. Quinone + Succinate <=> Hydroquinone + Fumarate (R02164, EC 1.3.5.1). Catalysed by succinate dehydrogenase flavoprotein subunit: I5S86_20405; succinate dehydrogenase iron-sulfur subunit: I5S86_20400; succinate dehydrogenase cytochrome b subunit: sdhC (I5S86_20415); succinate dehydrogenase membrane anchor subunit: sdhD (I5S86_20410).
Step 7: Fumarate <=> (S)-Malate. (S)-Malate <=> Fumarate + H2O (R01082, EC 4.2.1.2). Catalysed by fumarate hydratase, class I: I5S86_06040; fumarate hydratase, class II: I5S86_07625, I5S86_24055.
Step 8: (S)-Malate <=> Oxaloacetate. (S)-Malate + Quinone <=> Oxaloacetate + Hydroquinone (R00361, EC 1.1.5.4). Catalysed by malate dehydrogenase (quinone): mqo (I5S86_22305), mqo (I5S86_24855).

[Benzoate degradation, benzoate => catechol / methylbenzoate => methylcatechol (module M00551, complete in this genome)]
Step 1: Benzoate <=> (1R,6S)-1,6-Dihydroxycyclohexa-2,4-diene-1-carboxylate. Benzoate + NADH + H+ + Oxygen <=> (1R,6S)-1,6-Dihydroxycyclohexa-2,4-diene-1-carboxylate + NAD+ (R05621, EC 1.14.12.10). Catalysed by benzoate/toluate 1,2-dioxygenase subunit alpha: benA (I5S86_15045); benzoate/toluate 1,2-dioxygenase subunit beta: benB (I5S86_15040); benzoate/toluate 1,2-dioxygenase reductase component: I5S86_15035.
Step 2: (1R,6S)-1,6-Dihydroxycyclohexa-2,4-diene-1-carboxylate <=> Catechol. Reaction R00813.
Step 3: New starting compound: Toluate <=> cis-1,2-Dihydroxy-4-methylcyclohexa-3,5-diene-1-carboxylate. Toluate + Oxygen + NADH + H+ <=> cis-1,2-Dihydroxy-4-methylcyclohexa-3,5-diene-1-carboxylate + NAD+ (R05290, EC 1.14.12.-). Catalysed by benzoate/toluate 1,2-dioxygenase subunit alpha: benA; benzoate/toluate 1,2-dioxygenase subunit beta: benB; benzoate/toluate 1,2-dioxygenase reductase component: I5S86_15035.
Step 4: cis-1,2-Dihydroxy-4-methylcyclohexa-3,5-diene-1-carboxylate <=> 4-Methylcatechol. Reaction R05292.
Step 5: New starting compound: o-Toluate <=> 1,2-Dihydroxy-6-methylcyclohexa-3,5-dienecarboxylate. o-Toluate + Oxygen + NADH + H+ <=> 1,2-Dihydroxy-6-methylcyclohexa-3,5-dienecarboxylate + NAD+ (R05428, EC 1.14.12.-). Catalysed by benzoate/toluate 1,2-dioxygenase subunit alpha: benA; benzoate/toluate 1,2-dioxygenase subunit beta: benB; benzoate/toluate 1,2-dioxygenase reductase component: I5S86_15035.
Step 6: 1,2-Dihydroxy-6-methylcyclohexa-3,5-dienecarboxylate <=> 2,3-Dihydroxytoluene. Reaction R05314.
Step 7: New starting compound: m-Methylbenzoate <=> 1,6-Dihydroxy-5-methylcyclohexa-2,4-dienecarboxylate. m-Methylbenzoate + NADH + Oxygen + H+ <=> 1,6-Dihydroxy-5-methylcyclohexa-2,4-dienecarboxylate + NAD+ (R05665, EC 1.14.12.-). Catalysed by benzoate/toluate 1,2-dioxygenase subunit alpha: benA; benzoate/toluate 1,2-dioxygenase subunit beta: benB; benzoate/toluate 1,2-dioxygenase reductase component: I5S86_15035.
Step 8: 1,6-Dihydroxy-5-methylcyclohexa-2,4-dienecarboxylate <=> 2,3-Dihydroxytoluene. Reaction R05309.

[Catechol ortho-cleavage, catechol => 3-oxoadipate (module M00568, complete in this genome)]
Step 1: Catechol <=> cis,cis-Muconate. Catechol + Oxygen <=> cis,cis-Muconate (R00817, EC 1.13.11.1). Catalysed by catechol 1,2-dioxygenase: catA (I5S86_15010).
Step 2: cis,cis-Muconate <=> (S)-5-Oxo-2,5-dihydrofuran-2-acetate (R06989, EC 5.5.1.1). Catalysed by muconate cycloisomerase: I5S86_15020.
Step 3: (S)-5-Oxo-2,5-dihydrofuran-2-acetate <=> 2-Oxo-2,3-dihydrofuran-5-acetate (R06990, EC 5.3.3.4). Catalysed by muconolactone D-isomerase: catC (I5S86_15015).
Step 4: 2-Oxo-2,3-dihydrofuran-5-acetate <=> 3-Oxoadipate. Reaction R02991.

[Assimilatory sulfate reduction, sulfate => H2S (module M00176, complete in this genome)]
Step 1: Sulfate <=> Adenylyl sulfate. ATP + Sulfate <=> Diphosphate + Adenylyl sulfate (R00529, EC 2.7.7.4). Catalysed by bifunctional enzyme CysN/CysC: cysN (I5S86_05595); sulfate adenylyltransferase subunit 2: cysD (I5S86_05590).
Step 2: Adenylyl sulfate <=> 3'-Phosphoadenylyl sulfate. ATP + Adenylyl sulfate <=> ADP + 3'-Phosphoadenylyl sulfate (R00509, EC 2.7.1.25). Catalysed by adenylylsulfate kinase: cysC (I5S86_04305); bifunctional enzyme CysN/CysC: cysN.
Step 3: 3'-Phosphoadenylyl sulfate <=> Sulfite. Reaction R02021.
Step 4: Sulfite <=> Hydrogen sulfide. Reaction R00858 or R00859.

[Ectoine degradation, ectoine => aspartate (module M00919, complete in this genome)]
Step 1: Ectoine <=> N(alpha)-Acetyl-L-2,4-diaminobutyrate. Ectoine + H2O <=> N(alpha)-Acetyl-L-2,4-diaminobutyrate (R09800, EC 3.5.4.44). Catalysed by ectoine hydrolase: doeA (I5S86_22750).
Step 2: N(alpha)-Acetyl-L-2,4-diaminobutyrate <=> L-2,4-Diaminobutanoate. N(alpha)-Acetyl-L-2,4-diaminobutyrate + H2O <=> L-2,4-Diaminobutanoate + Acetate (R09801, EC 3.5.1.125). Catalysed by N2-acetyl-L-2,4-diaminobutanoate deacetylase: doeB (I5S86_22795).
Step 3: L-2,4-Diaminobutanoate <=> L-Aspartate 4-semialdehyde. Reaction R06977.
Step 4: L-Aspartate 4-semialdehyde <=> L-Aspartate. Reaction R09805.

[Reductive pentose phosphate cycle (Calvin cycle) (module M00165, partly present)]
Step 1: CO2 + D-Ribulose 1,5-bisphosphate <=> 3-Phospho-D-glycerate. Reaction R00024.
Step 2: 3-Phospho-D-glycerate <=> 3-Phospho-D-glyceroyl phosphate. ATP + 3-Phospho-D-glycerate <=> ADP + 3-Phospho-D-glyceroyl phosphate (R01512, EC 2.7.2.3). Catalysed by phosphoglycerate kinase: I5S86_03405.
Step 3: 3-Phospho-D-glyceroyl phosphate <=> D-Glyceraldehyde 3-phosphate. D-Glyceraldehyde 3-phosphate + Orthophosphate + NAD+ <=> 3-Phospho-D-glyceroyl phosphate + NADH + H+ (R01061, EC 1.2.1.12). Catalysed by glyceraldehyde 3-phosphate dehydrogenase (phosphorylating): I5S86_09245, gap (I5S86_23780).
Step 4: D-Glyceraldehyde 3-phosphate <=> Glycerone phosphate (R01015, EC 5.3.1.1). Catalysed by triosephosphate isomerase (TIM): I5S86_04505.
Step 5: D-Glyceraldehyde 3-phosphate + Glycerone phosphate <=> D-Fructose 1,6-bisphosphate. D-Fructose 1,6-bisphosphate <=> Glycerone phosphate + D-Glyceraldehyde 3-phosphate (R01068, EC 4.1.2.13). Catalysed by fructose-bisphosphate aldolase, class II: fba (I5S86_03420).
Step 6: D-Fructose 1,6-bisphosphate <=> D-Fructose 6-phosphate. D-Fructose 1,6-bisphosphate + H2O <=> D-Fructose 6-phosphate + Orthophosphate (R00762, EC 3.1.3.11). Catalysed by fructose-1,6-bisphosphatase I: I5S86_03005.
Step 7: D-Fructose 6-phosphate + D-Glyceraldehyde 3-phosphate <=> D-Erythrose 4-phosphate + D-Xylulose 5-phosphate. Reaction R01067 (tkt), as in step 8 of module M00004.
Step 8: D-Erythrose 4-phosphate + Glycerone phosphate <=> Sedoheptulose 1,7-bisphosphate. Sedoheptulose 1,7-bisphosphate <=> Glycerone phosphate + D-Erythrose 4-phosphate (R01829, EC 4.1.2.13). Catalysed by fructose-bisphosphate aldolase, class II: fba.
Step 9: From the product of step 7: D-Erythrose 4-phosphate + D-Fructose 6-phosphate <=> Sedoheptulose 7-phosphate + D-Glyceraldehyde 3-phosphate. Reaction R08575 (tal), as in step 7 of module M00004.
Step 10: From the product of step 8: Sedoheptulose 1,7-bisphosphate <=> Sedoheptulose 7-phosphate. Reaction R01845.
Step 11: Sedoheptulose 7-phosphate + D-Glyceraldehyde 3-phosphate <=> D-Ribose 5-phosphate + D-Xylulose 5-phosphate. Reaction R01641 (tkt), as in step 6 of module M00004.
Step 12: D-Ribose 5-phosphate <=> D-Ribulose 5-phosphate. Reaction R01056 (rpiA), as in step 5 of module M00004.
Step 13: From the product of step 11: D-Xylulose 5-phosphate <=> D-Ribulose 5-phosphate. Reaction R01529 (rpe), as in step 4 of module M00004.
Step 14: D-Ribulose 5-phosphate <=> D-Ribulose 1,5-bisphosphate. Reaction R01523.

[Reductive citrate cycle (Arnon-Buchanan cycle) (module M00173, partly present)]
Step 1: Acetyl-CoA <=> Pyruvate. Reaction R01196 or R10866.
Step 2: Pyruvate <=> Phosphoenolpyruvate. ATP + Pyruvate + H2O <=> AMP + Phosphoenolpyruvate + Orthophosphate (R00199, EC 2.7.9.2). Catalysed by pyruvate, water dikinase: ppsA (I5S86_08910).
Step 3: Phosphoenolpyruvate <=> Oxaloacetate. Orthophosphate + Oxaloacetate <=> H2O + Phosphoenolpyruvate + CO2 (R00345, EC 4.1.1.31). Catalysed by phosphoenolpyruvate carboxylase: ppc (I5S86_23250).
Alternative to steps 2-3: Pyruvate <=> Oxaloacetate. ATP + Pyruvate + HCO3- <=> ADP + Orthophosphate + Oxaloacetate (R00344, EC 6.4.1.1). Catalysed by pyruvate carboxylase subunit A: I5S86_00375; pyruvate carboxylase subunit B: oadA (I5S86_00370).
Step 4: Oxaloacetate <=> (S)-Malate. Reaction R00342.
Step 5: (S)-Malate <=> Fumarate. Reaction R01082 (I5S86_06040, I5S86_07625, I5S86_24055), as in step 7 of module M00982.
Step 6: Fumarate <=> Succinate. Reaction R02164 (I5S86_20405, I5S86_20400, sdhC, sdhD), as in step 6 of module M00982.
Step 7: Succinate <=> Succinyl-CoA. ATP + Succinate + CoA <=> ADP + Orthophosphate + Succinyl-CoA (R00405, EC 6.2.1.5). Catalysed by succinyl-CoA synthetase alpha subunit: sucD (I5S86_20375); succinyl-CoA synthetase beta subunit: sucC (I5S86_20380).
Step 8: Succinyl-CoA <=> 2-Oxoglutarate. Reaction R01197.
Step 9: 2-Oxoglutarate <=> Isocitrate. Isocitrate + NADP+ <=> 2-Oxoglutarate + CO2 + NADPH + H+ (R00267, EC 1.1.1.42). Catalysed by isocitrate dehydrogenase: icd (I5S86_19875), I5S86_19880.
Step 10: Isocitrate <=> cis-Aconitate. Isocitrate <=> cis-Aconitate + H2O (R01900, EC 4.2.1.3). Catalysed by aconitate hydratase: acnA; aconitate hydratase 2 / 2-methylisocitrate dehydratase: acnB.
Step 11: cis-Aconitate <=> Citrate. Citrate <=> cis-Aconitate + H2O (R01325, EC 4.2.1.3). Catalysed by aconitate hydratase: acnA; aconitate hydratase 2 / 2-methylisocitrate dehydratase: acnB.
Step 12: Citrate <=> (3S)-Citryl-CoA. Reaction R01322.
Step 13: (3S)-Citryl-CoA <=> Oxaloacetate + Acetyl-CoA. Reaction R00354.

[Further reactions]
Acetyl-CoA <=> Malonyl-CoA. ATP + Acetyl-CoA + HCO3- <=> ADP + Orthophosphate + Malonyl-CoA (R00742, EC 6.4.1.2). Catalysed by acetyl-CoA carboxylase, biotin carboxylase subunit: accC (I5S86_25740); acetyl-CoA carboxylase carboxyl transferase subunit alpha: accA (I5S86_23020); acetyl-CoA carboxylase carboxyl transferase subunit beta: I5S86_08670; acetyl-CoA carboxylase biotin carboxyl carrier protein: I5S86_25735.
3-Hydroxypropionyl-CoA <=> Propenoyl-CoA. 3-Hydroxypropionyl-CoA <=> Propenoyl-CoA + H2O (R03045, EC 4.2.1.17). Catalysed by enoyl-CoA hydratase: I5S86_20100; 3-hydroxyacyl-CoA dehydrogenase / enoyl-CoA hydratase / 3-hydroxybutyryl-CoA epimerase / enoyl-CoA isomerase: fadB (I5S86_09175).
Crotonoyl-CoA <=> (S)-3-Hydroxybutanoyl-CoA. (S)-3-Hydroxybutanoyl-CoA <=> Crotonoyl-CoA + H2O (R03026, EC 4.2.1.17). Catalysed by enoyl-CoA hydratase: I5S86_20100; 3-hydroxyacyl-CoA dehydrogenase / enoyl-CoA hydratase / 3-hydroxybutyryl-CoA epimerase / enoyl-CoA isomerase: fadB.
(S)-3-Hydroxybutanoyl-CoA <=> Acetoacetyl-CoA. (S)-3-Hydroxybutanoyl-CoA + NAD+ <=> Acetoacetyl-CoA + NADH + H+ (R01975, EC 1.1.1.35). Catalysed by 3-hydroxyacyl-CoA dehydrogenase / enoyl-CoA hydratase / 3-hydroxybutyryl-CoA epimerase / enoyl-CoA isomerase: fadB.
Acetoacetyl-CoA <=> Acetyl-CoA. 2 Acetyl-CoA <=> CoA + Acetoacetyl-CoA (R00238, EC 2.3.1.16, 2.3.1.9). Catalysed by acetyl-CoA C-acetyltransferase: I5S86_04935, I5S86_11645, I5S86_12435, I5S86_20110, I5S86_25620; acetyl-CoA acyltransferase: fadA (I5S86_09180), I5S86_18880.
(R)-3-Hydroxybutanoyl-CoA <=> Crotonoyl-CoA. (R)-3-Hydroxybutanoyl-CoA <=> Crotonoyl-CoA + H2O (R03027, EC 4.2.1.55). Catalysed by 3-hydroxybutyryl-CoA dehydratase: I5S86_21985.
Oxaloacetate + Acetyl-CoA <=> Citrate. Citrate + CoA <=> Acetyl-CoA + H2O + Oxaloacetate (R00351, EC 2.3.3.1, 2.3.3.5). Catalysed by citrate synthase: gltA (I5S86_20420); 2-methylcitrate synthase: prpC.
Isocitrate <=> Oxalosuccinate. Isocitrate + NADP+ <=> Oxalosuccinate + NADPH + H+ (R01899, EC 1.1.1.42). Catalysed by isocitrate dehydrogenase: icd, I5S86_19880.
Oxalosuccinate <=> 2-Oxoglutarate. Oxalosuccinate <=> 2-Oxoglutarate + CO2 (R00268, EC 1.1.1.42). Catalysed by isocitrate dehydrogenase: icd, I5S86_19880.
2-Oxoglutarate <=> L-Glutamate. L-Glutamate + NADP+ + H2O <=> 2-Oxoglutarate + Ammonia + NADPH + H+ (R00248, EC 1.4.1.13, 1.4.1.4). Catalysed by glutamate dehydrogenase (NADP+): gdhA (I5S86_25225); glutamate synthase (NADPH) large chain: gltB (I5S86_02835).
5-Aminopentanoate <=> 5-Oxopentanoate. 5-Aminopentanoate + 2-Oxoglutarate <=> 5-Oxopentanoate + L-Glutamate (R02274, EC 2.6.1.48). Catalysed by 5-aminovalerate/4-aminobutyrate aminotransferase: gabT (I5S86_27830).
5-Oxopentanoate <=> Glutarate. 5-Oxopentanoate + NAD+ + H2O <=> Glutarate + NADH + H+ (R02401, EC 1.2.1.20). Catalysed by succinate-semialdehyde dehydrogenase / glutarate-semialdehyde dehydrogenase: gabD (I5S86_27835).
Delta1-Piperideine-2-carboxylate <=> L-Pipecolate. L-Pipecolate + NADP+ <=> Delta1-Piperideine-2-carboxylate + NADPH + H+ (R02203, EC 1.5.1.21). Catalysed by delta1-piperideine-2-carboxylate reductase: I5S86_15500.
L-Pipecolate <=> (S)-2,3,4,5-Tetrahydropyridine-2-carboxylate. (S)-2,3,4,5-Tetrahydropyridine-2-carboxylate <=> L-Pipecolate (R08414). Catalysed by L-pipecolate oxidase: I5S86_01785.
L-2-Aminoadipate 6-semialdehyde <=> L-2-Aminoadipate (R13037). Catalysed by L-aminoadipate-semialdehyde dehydrogenase: I5S86_01780.
L-2-Aminoadipate <=> 2-Oxoadipate. L-2-Aminoadipate + 2-Oxoglutarate <=> 2-Oxoadipate + L-Glutamate (R01939, EC 2.6.1.39). Catalysed by 2-aminoadipate transaminase: I5S86_18430.
Glycine <=> L-Serine. 5,10-Methylenetetrahydrofolate + Glycine + H2O <=> Tetrahydrofolate + L-Serine (R00945, EC 2.1.2.1). Catalysed by glycine hydroxymethyltransferase: I5S86_25245.
Hydroxypyruvate <=> D-Glycerate. D-Glycerate + NAD+ <=> Hydroxypyruvate + NADH + H+ (R01388, EC 1.1.1.81). Catalysed by glyoxylate/hydroxypyruvate/2-ketogluconate reductase: I5S86_05355.
2-Phospho-D-glycerate <=> Phosphoenolpyruvate. 2-Phospho-D-glycerate <=> Phosphoenolpyruvate + H2O (R00658, EC 4.2.1.11). Catalysed by enolase 1/2/3: eno (I5S86_23005).
5-Carboxy-2-pentenoyl-CoA <=> (3S)-3-Hydroxyadipyl-CoA. 5-Carboxy-2-pentenoyl-CoA + H2O <=> (3S)-3-Hydroxyadipyl-CoA (R06942, EC 4.2.1.17). Catalysed by enoyl-CoA hydratase: I5S86_20100; 3-hydroxyacyl-CoA dehydrogenase / enoyl-CoA hydratase / 3-hydroxybutyryl-CoA epimerase / enoyl-CoA isomerase: fadB.
(3S)-3-Hydroxyadipyl-CoA <=> 3-Oxoadipyl-CoA. (3S)-3-Hydroxyadipyl-CoA + NAD+ <=> 3-Oxoadipyl-CoA + NADH + H+ (R06941, EC 1.1.1.157, 1.1.1.35). Catalysed by 3-hydroxybutyryl-CoA dehydrogenase: I5S86_12430, I5S86_18885; 3-hydroxyacyl-CoA dehydrogenase / enoyl-CoA hydratase / 3-hydroxybutyryl-CoA epimerase / enoyl-CoA isomerase: fadB.
3-Oxoadipyl-CoA <=> Succinyl-CoA. Succinyl-CoA + Acetyl-CoA <=> CoA + 3-Oxoadipyl-CoA (R00829, EC 2.3.1.16, 2.3.1.174). Catalysed by acetyl-CoA acyltransferase: fadA, I5S86_18880; 3-oxoadipyl-CoA thiolase: pcaF (I5S86_06125).
Acetyl phosphate <=> Acetyl-CoA. Acetyl-CoA + Orthophosphate <=> CoA + Acetyl phosphate (R00230, EC 2.3.1.8). Catalysed by phosphate acetyltransferase: pta (I5S86_24750).
10-Formyltetrahydrofolate <=> 5,10-Methenyltetrahydrofolate. 5,10-Methenyltetrahydrofolate + H2O <=> 10-Formyltetrahydrofolate + H+ (R01655, EC 3.5.4.9). Catalysed by methylenetetrahydrofolate dehydrogenase (NADP+) / methenyltetrahydrofolate cyclohydrolase: folD (I5S86_09560), folD (I5S86_14525), folD (I5S86_28170).
5,10-Methenyltetrahydrofolate <=> 5,10-Methylenetetrahydrofolate. 5,10-Methylenetetrahydrofolate + NADP+ <=> 5,10-Methenyltetrahydrofolate + NADPH (R01220, EC 1.5.1.5). Catalysed by methylenetetrahydrofolate dehydrogenase (NADP+) / methenyltetrahydrofolate cyclohydrolase: folD.
N-Formylmaleamic acid <=> Maleamate. N-Formylmaleamic acid + H2O <=> Maleamate + Formate (R09126, EC 3.5.1.106). Catalysed by N-formylmaleamate deformylase: nicD (I5S86_12080).
Maleic acid <=> Fumarate (R01087, EC 5.2.1.1). Catalysed by maleate isomerase: I5S86_12085.
4-Phospho-L-aspartate <=> L-Aspartate 4-semialdehyde. L-Aspartate 4-semialdehyde + Orthophosphate + NADP+ <=> 4-Phospho-L-aspartate + NADPH + H+ (R02291, EC 1.2.1.11). Catalysed by aspartate-semialdehyde dehydrogenase: asd (I5S86_08645).
5-Carboxymethyl-2-hydroxymuconate <=> 5-Carboxy-2-oxohept-3-enedioate (R04379, EC 5.3.3.10). Catalysed by 5-carboxymethyl-2-hydroxymuconate isomerase: I5S86_22220.
7-Methylxanthine <=> Xanthine. 7-Methylxanthine + NADH + H+ + Oxygen <=> Xanthine + NAD+ + Formaldehyde + H2O (R07965, EC 1.14.13.128). Catalysed by 7-methylxanthine demethylase: I5S86_05125.
7-Methylxanthine <=> Xanthine. 7-Methylxanthine + NADPH + H+ + Oxygen <=> Xanthine + NADP+ + Formaldehyde + H2O (R07966, EC 1.14.13.128). Catalysed by 7-methylxanthine demethylase: I5S86_05125.
Oxaloacetate <=> Phosphoenolpyruvate. ATP + Oxaloacetate <=> ADP + Phosphoenolpyruvate + CO2 (R00341, EC 4.1.1.49). Catalysed by phosphoenolpyruvate carboxykinase (ATP): I5S86_11320, I5S86_27670.
3-(Methylthio)propanoyl-CoA <=> 3-(Methylthio)acryloyl-CoA. 3-(Methylthio)propanoyl-CoA + Acceptor <=> 3-(Methylthio)acryloyl-CoA + Reduced acceptor (R11130, EC 1.3.99.41). Catalysed by 3-(methylsulfanyl)propanoyl-CoA dehydrogenase: I5S86_26995.
4,5-Dihydroxyphthalate <=> 3,4-Dihydroxybenzoate. 4,5-Dihydroxyphthalate <=> 3,4-Dihydroxybenzoate + CO2 (R01635, EC 4.1.1.55). Catalysed by 4,5-dihydroxyphthalate decarboxylase: I5S86_11355.
Nitrite <=> Ammonia. Ammonia + 3 NAD+ + 2 H2O <=> Nitrite + 3 NADH + 3 H+ (R00787, EC 1.7.1.15). Catalysed by nitrite reductase (NADH) large subunit: nirB (I5S86_07375); nitrite reductase (NADH) small subunit: nirD (I5S86_07380).
Glycolaldehyde <=> Glycolate. Glycolaldehyde + NAD+ + H2O <=> Glycolate + NADH + H+ (R01333, EC 1.2.1.21). Catalysed by lactaldehyde dehydrogenase / glycolaldehyde dehydrogenase: aldA (I5S86_14970).
Glycolate <=> Glyoxylate. Glycolate + NADP+ <=> Glyoxylate + NADPH + H+ (R00465, EC 1.1.1.79). Catalysed by glyoxylate/hydroxypyruvate/2-ketogluconate reductase: I5S86_05355.
Glycolate <=> Glyoxylate. Glycolate + Oxygen <=> Glyoxylate + Hydrogen peroxide (R00475, EC 1.1.3.15). Catalysed by glycolate dehydrogenase FAD-linked subunit: glcD (I5S86_12465); glycolate dehydrogenase FAD-binding subunit: glcE (I5S86_12460); glycolate dehydrogenase iron-sulfur subunit: glcF (I5S86_12455).
Glycolate <=> Glyoxylate. Glycolate + Acceptor <=> Glyoxylate + Reduced acceptor (R00476, EC 1.1.99.14). Catalysed by glycolate dehydrogenase FAD-linked subunit: glcD; glycolate dehydrogenase FAD-binding subunit: glcE; glycolate dehydrogenase iron-sulfur subunit: glcF.
Succinate <=> Succinyl-CoA. Succinyl-CoA + Acetate <=> Acetyl-CoA + Succinate (R10343, EC 2.8.3.18). Catalysed by succinyl-CoA:acetate CoA-transferase: I5S86_00115.
Fumarate + Acetoacetate <=> 4-Fumarylacetoacetate. Acetoacetate + Fumarate <=> 4-Fumarylacetoacetate + H2O (R01364, EC 3.7.1.2). Catalysed by fumarylacetoacetase: fahA (I5S86_05010).
(S)-Malate <=> Glyoxylate. (S)-Malate + CoA <=> Acetyl-CoA + H2O + Glyoxylate (R00472, EC 2.3.3.9). Catalysed by malate synthase: I5S86_27055.
Pyruvate <=> Phosphoenolpyruvate. ATP + Pyruvate <=> ADP + Phosphoenolpyruvate (R00200, EC 2.7.1.40). Catalysed by pyruvate kinase: pyk (I5S86_06050), pyk (I5S86_20905).
Phosphoenolpyruvate <=> 3-Phosphonopyruvate (R00661, EC 5.4.2.9). Catalysed by phosphoenolpyruvate phosphomutase: aepX (I5S86_23670).
Pyruvate <=> Acetyl-CoA. Pyruvate + CoA + NAD+ <=> Acetyl-CoA + CO2 + NADH + H+ (R00209, EC 1.2.1.104). Catalysed by pyruvate dehydrogenase E1 component: aceE (I5S86_27145); dihydrolipoyl dehydrogenase: lpdA (I5S86_00470), lpdA (I5S86_20385), lpdA (I5S86_21445); pyruvate dehydrogenase E2 component (dihydrolipoyllysine-residue acetyltransferase): aceF (I5S86_27150).
Succinate semialdehyde <=> Succinate. Succinate semialdehyde + NAD+ + H2O <=> Succinate + NADH + H+ (R00713, EC 1.2.1.16, 1.2.1.24). Catalysed by succinate-semialdehyde dehydrogenase / glutarate-semialdehyde dehydrogenase: gabD; succinate-semialdehyde dehydrogenase: I5S86_16010.
